Organism: Escherichia coli (strain SMS-3-5 / SECEC)
Category: Metabolite Pathway / Metabolic
Propagated by homology from SMP0631147

## Description
Phospholipids are membrane components in E. coli. The major phospholipids of E. coli are phosphatidylethanolamine, phosphatidylglycerol, and cardiolipin. All phospholipids contain sn-glycerol-3-phosphate esterified with fatty acids at the sn-1 and sn-2 positions. The reaction starts from a glycerone phosphate (dihydroxyacetone phosphate) produced in glycolysis. The glycerone phosphate is transformed into an sn-glycerol 3-phosphate (glycerol 3 phosphate) by NADPH-driven glycerol-3-phosphate dehydrogenase. sn-Glycerol 3-phosphate is transformed to a 1-acyl-sn-glycerol 3-phosphate (lysophosphatidic acid). This can be achieved by an sn-glycerol-3-phosphate acyltransferase that interacts either with a long-chain acyl-CoA or with an acyl-[acp]. The 1-acyl-sn-glycerol 3-phosphate is transformed into a 1,2-diacyl-sn-glycerol 3-phosphate (phosphatidic acid) through a 1-acylglycerol-3-phosphate O-acyltransferase. This compound is then converted into a CPD-diacylglycerol through a CTP phosphatidate cytididyltransferase. CPD-diacylglycerol can be transformed either into an L-1-phosphatidylserine or an L-1-phosphatidylglycerol-phosphate through a phosphatidylserine synthase or a phosphatidylglycerophosphate synthase, respectively. The L-1-phosphatidylserine transforms into L-1-phosphatidylethanolamine through a phosphatidylserine decarboxylase. On the other hand, L-1-phosphatidylglycerol-phosphate gets transformed into an L-1-phosphatidyl-glycerol through a phosphatidylglycerophosphatase. These 2 products combine to produce a cardiolipin and an ethanolamine. The L-1 phosphatidyl-glycerol can also interact with cardiolipin synthase resulting in a glycerol and a cardiolipin.

## References
PMID 18708504

Pathway: Cardiolipin Biosynthesis CL(17:0/16:1(9Z)/17:0/16:1(9Z)) (SMP0668776)